One subsystem of AGORA2 Staphylococcus epidermidis NIHLM003, a genome-scale metabolic model of Staphylococcus epidermidis NIHLM003, version 2.01: 37 reactions and 35 genes.

- Aldophosphamide + H+ + NADH <=> Alcophosphamide + NAD+ in the cytosol. alcophosphamide:NAD+ oxidoreductase, encoded by HMPREF9976_RS10840 or WP_002495162.1 or WP_001832329.1 or HMPREF9976_RS12090 or HMPREF9976_RS05360.
- 1,4-Benzenedicarboxylic acid + H+ + NADH + O2 => (3S,4R)-3,4-Dihydroxycyclohexa-1,5-diene-1,4-dicarboxylate + NAD+ in the cytosol. benzene-1,4-dicarboxylate, NADH:oxygen oxidoreductase, encoded by EQW00_RS10435.
- H2O + NAD+ + o-Formylbenzoic acid <=> 2 H+ + NADH + Phthalate in the cytosol. 2-carboxybenzaldehyde dehydrogenase, encoded by EQW00_RS07295 or HMPREF9976_RS09170.
- H+ + 2,3,5-Trichloro-cis,cis-muconate <=> Hydrochloric Acid + 2,5-Dichloro-carboxymethylenebut-2-en-4-olide in the cytosol. 2-chloro-2,5-dihydro-5-oxofuran-2-acetate lyase, encoded by WP_002502793.1.
- 3-Chloro-cis,cis-muconate + H+ <=> Hydrochloric Acid + 4-Carboxymethylenebut-2-en-4-olide in the cytosol. 3-Chloro-cis,cis-muconate cycloisomerisation, encoded by WP_002502793.1.
- Hydrochloric Acid + trans-2-Chlorodienelactone <=> 2,5-Dichloro-cis,cis-muconate + H+ in the cytosol. 2,5-Dichloro-cis,cis-muconate synthase, encoded by WP_002502793.1.
- Dichloromethane + H2O <=> 2 Hydrochloric Acid + formaldehyde in the cytosol. Dichloromethane chloride-lyase (chloride-hydrolysing), encoded by HMPREF9976_RS11625 or WP_002467877.1.
- formaldehyde + Mycothiol + NAD+ <=> H+ + NADH + S-Formylmycothiol in the cytosol. formaldehyde:NAD+ oxidoreductase (mycothiol-formylating), encoded by HMPREF9976_RS09170 or EQW00_RS07295.
- Acetyl-CoA + Chloramphenicol <=> Chloramphenicol 3-acetate + CoA in the cytosol. Acetyl-CoA:chloramphenicol O3-acetyltransferase, encoded by HMPREF9976_RS05605 or WP_002489333.1.
- cis-3-Chloro-2-propene-1-ol + NAD+ <=> cis-3-Chloroallyl aldehyde + H+ + NADH in the cytosol. cis-3-Chloro-2-propene-1-ol:NAD+ oxidoreductase, encoded by HMPREF9976_RS10840 or WP_001832329.1 or WP_002495162.1 or HMPREF9976_RS12090 or HMPREF9976_RS05360.
- Cyclopropylmelamine + H2O + H+ <=> N-Cyclopropylammeline + Ammonium in the cytosol. Cyromazine hydrolase, encoded by HMPREF9976_RS08230 or EQW00_RS06305.
- N-Cyclopropylammeline + H2O + H+ <=> N-Cyclopropylammelide + Ammonium in the cytosol. N-Cyclopropylammeline Hydrolase, encoded by EQW00_RS06305 or HMPREF9976_RS08230.
- N-Cyclopropylammelide + H2O + H+ <=> Cyanuric acid + Cyclopropylamine in the cytosol. N-Cyclopropylammelide Hydrolase, encoded by EQW00_RS06305 or HMPREF9976_RS08230.
- 3,4-Dichloroaniline + Malonyl-CoA <=> N-(3,4-Dichlorophenyl)-malonamate + CoA in the cytosol. Malonyl-CoA:3,4-dichloroaniline N-malonyltransferase, encoded by HMPREF9976_RS04750.
- 5,6-Dihydro-5-fluorouracil + H2O <=> alpha-Fluoro-beta-ureidopropionic acid + H+ in the cytosol. 5,6-dihydro-5-fluorouracil amidohydrolase, encoded by HMPREF9976_RS05020 or HMPREF9976_RS03675.
- 5-Deoxy-5-fluorocytidine + H2O + H+ <=> 5-Deoxy-5-fluorouridine + Ammonium in the cytosol. 5-deoxy-5-fluorocytidine aminohydrolase, encoded by HMPREF9976_RS02760.
- 5-Fluorodeoxyuridine + ATP <=> 5-Fluorodeoxyuridine monophosphate + ADP in the cytosol. ATP:5-fluorodeoxyuridine 5-phosphotransferase, encoded by cysC.
- 2-Fluoro-cis,cis-muconate + H+ <=> 5-Fluoromuconolactone in the cytosol. 5-fluoromuconolactone lyase (decyclizing), encoded by WP_002502793.1.
- 5-Fluorouracil + H+ + 5-Phospho-alpha-D-ribose 1-diphosphate <=> 5-Fluorouridine monophosphate + Diphosphate in the cytosol. 5-fluorouridine monophosphate:diphosphate phospho-alpha-D-ribosyl-transferase, encoded by WP_001831721.1 or HMPREF9976_RS02795.
- ATP + Guanidinoethyl methyl phosphate <=> ADP + H+ + N-Phosphoguanidinoethyl methyl phosphate in the cytosol. ATP:guanidinoethyyl-methyl-phosphate phosphotransferase, encoded by HMPREF9976_RS03540.
- H2O + 2-(2-Hydroxyphenyl)benzenesulfinate <=> 2-Hydroxybiphenyl + H+ + Sulfite in the cytosol. 2-hydroxybiphenyl-2-sulfinate sulfohydrolase, encoded by EQW00_RS06725.
- Chloral Hydrate + H+ + NADH => Trichloroethanol + H2O + NAD+ in the cytosol. Trichloroethanol:NAD+ Oxidoreductase (EC 1.1.1.1), encoded by HMPREF9976_RS10840 or HMPREF9976_RS05360 or WP_001832329.1 or HMPREF9976_RS12090 or WP_002495162.1. KEGG R07105.
- 2-Hydroxy-4-hydroxymethyl-benzaldehyde + H2O + NAD+ <=> 4-Hydroxymethylsalicylate + 2 H+ + NADH in the cytosol. 4-Hydroxymethylsalicylaldehyde: NAD+ Oxidoreductase, encoded by EQW00_RS07295 or HMPREF9976_RS09170.
- 1-Hydroxy-2-naphthaldehyde + H2O + NAD+ <=> 1-Hydroxy-2-naphthoate + 2 H+ + NADH in the cytosol. 1-Hydroxy-2-naphthaldehyde: NAD+ Oxidoreductase, encoded by EQW00_RS07295 or HMPREF9976_RS09170.
- 4-Hydroxy-5-phenyltetrahydro-1,3-oxazin-2-one + NAD+ <=> 5-Phenyl-1,3-oxazinane-2,4-dione + H+ + NADH in the cytosol. 4-hydroxy-5-phenyltetrahydro-1,3-oxazin-2-one:NAD+ oxidoreductase, encoded by HMPREF9976_RS10840 or WP_001832329.1 or WP_002495162.1 or HMPREF9976_RS12090 or HMPREF9976_RS05360.
- ATP + Deoxy-5-methylcytidylate <=> 5-Methyldeoxycytidine diphosphate + ADP in the cytosol. ATP:5-methyldeoxycytidine-5-phosphate phosphotransferase, encoded by pyrH.
- H2O + 2-Hydroxy-3-methylbenzaldehyde + NAD+ <=> 3-Methylsalicylate + 2 H+ + NADH in the cytosol. 3-Methylsalicylaldehyde: NAD+ Oxidoreductase, encoded by EQW00_RS07295 or HMPREF9976_RS09170.
- 1-Naphthaldehyde + H2O + NAD+ <=> alpha-Naphthoic acid + 2 H+ + NADH in the cytosol. 1-Naphthaldehyde: NAD+ Oxidoreductase, encoded by EQW00_RS07295 or HMPREF9976_RS09170.
- 2-Naphthaldehyde + H2O + NAD+ <=> beta-Naphthoic acid + 2 H+ + NADH in the cytosol. 2-Naphthaldehyde: NAD+ Oxidoreductase, encoded by HMPREF9976_RS09170 or EQW00_RS07295.
- H2O + Penicillin <=> H+ + Penicilloic acid in the cytosol. Penicillin hydrolase, encoded by HMPREF9976_RS05020 or HMPREF9976_RS03675.
- H2O + Pentanamide <=> Valeric Acid + Ammonium in the cytosol. Pentanamide amidohydrolase, encoded by EQW00_RS10180 or WP_002495048.1 or pxpB or EQW00_RS10175.
- H2O + Penicillin G => Benzylpenicilloic acid + H+ in the cytosol. Penicillin G Hydrolase, encoded by HMPREF9976_RS03675 or HMPREF9976_RS05020.
- 2-Phenyl-1,3-propanediol monocarbamate + NAD+ <=> 3-Carbamoyl-2-phenylpropionaldehyde + H+ + NADH in the cytosol. 2-phenyl-1,3-propanediol monocarbamate:NAD+ oxidoreductase, encoded by HMPREF9976_RS10840 or WP_002495162.1 or WP_001832329.1 or HMPREF9976_RS12090 or HMPREF9976_RS05360.
- ATP + Streptomycin <=> ADP + Streptomycin 6-phosphate in the cytosol. ATP:streptomycin 6-phosphotransferase, encoded by HMPREF9976_RS10270 or HMPREF9976_RS10275.
- NAD+ + trans-3-Chloro-2-propene-1-ol <=> H+ + NADH + trans-3-Chloroallyl aldehyde in the cytosol. trans-3-Chloro-2-propene-1-ol:NAD+ oxidoreductase, encoded by HMPREF9976_RS10840 or HMPREF9976_RS05360 or WP_001832329.1 or HMPREF9976_RS12090 or WP_002495162.1.
- 6-Thioinosine 5-monophosphate + H2O + NAD+ <=> 6-Thioxanthine 5-monophosphate + H+ + NADH in the cytosol. 6-thioinosine 5-monophosphate:NAD+ oxidoreductase, encoded by guaB.
- ATP + Viomycin <=> ADP + H+ + O-Phosphoviomycin in the cytosol. ATP:viomycin O-phosphotransferase, encoded by HMPREF9976_RS08325 or EQW00_RS06400 or WP_001830377.1.

Genes: HMPREF9976_RS10840, WP_002495162.1, WP_001832329.1, HMPREF9976_RS12090, HMPREF9976_RS05360, EQW00_RS10435, EQW00_RS07295, HMPREF9976_RS09170, WP_002502793.1, HMPREF9976_RS05605, WP_002489333.1, HMPREF9976_RS08230, EQW00_RS06305, HMPREF9976_RS04750, HMPREF9976_RS11625, WP_002467877.1, HMPREF9976_RS05020, HMPREF9976_RS03675, HMPREF9976_RS02760, cysC, WP_001831721.1, HMPREF9976_RS02795, HMPREF9976_RS03540, EQW00_RS06725, pyrH, EQW00_RS10180, WP_002495048.1, pxpB, EQW00_RS10175, HMPREF9976_RS10270, HMPREF9976_RS10275, guaB, HMPREF9976_RS08325, EQW00_RS06400, WP_001830377.1

Subsystem: Xenobiotics metabolism